Organism: Homo sapiens
Type: enzyme
EC: 2.7.7.15
Location: Endoplasmic reticulum
General function: Involved in catalytic activity
Specific function: Controls phosphatidylcholine synthesis.
Domains: CTP_transf_2 (PF01467)

## Reactions
reaction R01890 (experimental data)
reaction R02590 (experimental data)

## Pathways
Glycerophospholipid metabolism (map00564); phosphatidylcholine biosynthesis

## Associated metabolites
Cytidine triphosphate; Pyrophosphate; Citicoline; Phosphorylcholine; Phosphate; Choline; PC(16:0/16:0); PC(18:1(9Z)/18:1(9Z)); PC(14:0/14:0); PC(14:0/14:1(9Z)); PC(14:0/15:0); PC(14:0/16:0); PC(14:0/16:1(9Z)); PC(14:0/18:0); PC(14:0/18:1(11Z)); PC(14:0/18:1(9Z)); PC(14:0/18:2(9Z,12Z)); PC(14:0/18:3(6Z,9Z,12Z)); PC(14:0/18:3(9Z,12Z,15Z)); PC(14:0/18:4(6Z,9Z,12Z,15Z)); PC(14:0/20:0); PC(14:0/20:1(11Z)); PC(14:0/20:2(11Z,14Z)); PC(14:0/20:3(5Z,8Z,11Z)); PC(14:0/20:3(8Z,11Z,14Z)); PC(14:0/20:4(5Z,8Z,11Z,14Z)); PC(14:0/20:4(8Z,11Z,14Z,17Z)); PC(14:0/20:5(5Z,8Z,11Z,14Z,17Z)); PC(14:0/22:0); PC(14:0/22:1(13Z)); PC(14:0/22:2(13Z,16Z)); PC(14:0/22:4(7Z,10Z,13Z,16Z)); PC(14:0/22:5(4Z,7Z,10Z,13Z,16Z)); PC(14:0/22:5(7Z,10Z,13Z,16Z,19Z)); PC(14:0/22:6(4Z,7Z,10Z,13Z,16Z,19Z)); PC(14:0/24:0); PC(14:0/24:1(15Z)); PC(14:0/P-16:0); PC(14:0/P-18:0); PC(14:0/P-18:1(11Z)); PC(14:0/P-18:1(9Z)); PC(14:1(9Z)/14:0); PC(14:1(9Z)/14:1(9Z)); PC(14:1(9Z)/15:0); PC(14:1(9Z)/16:0); PC(14:1(9Z)/16:1(9Z)); PC(14:1(9Z)/18:0); PC(14:1(9Z)/18:1(11Z)); PC(14:1(9Z)/18:1(9Z)); PC(14:1(9Z)/18:2(9Z,12Z)); PC(14:1(9Z)/18:3(6Z,9Z,12Z)); PC(14:1(9Z)/18:3(9Z,12Z,15Z)); PC(14:1(9Z)/18:4(6Z,9Z,12Z,15Z)); PC(14:1(9Z)/20:0); PC(14:1(9Z)/20:1(11Z)); PC(14:1(9Z)/20:2(11Z,14Z)); PC(14:1(9Z)/20:3(5Z,8Z,11Z)); PC(14:1(9Z)/20:3(8Z,11Z,14Z)); PC(14:1(9Z)/20:4(5Z,8Z,11Z,14Z)); PC(14:1(9Z)/20:4(8Z,11Z,14Z,17Z)); PC(14:1(9Z)/20:5(5Z,8Z,11Z,14Z,17Z)); PC(14:1(9Z)/22:0); PC(14:1(9Z)/22:1(13Z)); PC(14:1(9Z)/22:2(13Z,16Z)); PC(14:1(9Z)/22:4(7Z,10Z,13Z,16Z)); PC(14:1(9Z)/22:5(4Z,7Z,10Z,13Z,16Z)); PC(14:1(9Z)/22:5(7Z,10Z,13Z,16Z,19Z)); PC(14:1(9Z)/22:6(4Z,7Z,10Z,13Z,16Z,19Z)); PC(14:1(9Z)/24:0); PC(14:1(9Z)/24:1(15Z)); PC(14:1(9Z)/P-16:0); PC(14:1(9Z)/P-18:0); PC(14:1(9Z)/P-18:1(11Z)); PC(14:1(9Z)/P-18:1(9Z)); PC(15:0/14:0); PC(15:0/14:1(9Z)); PC(15:0/15:0); PC(15:0/16:0); PC(15:0/16:1(9Z)); PC(15:0/18:0); PC(15:0/18:1(11Z)); PC(15:0/18:1(9Z)); PC(15:0/18:2(9Z,12Z)); PC(15:0/18:3(6Z,9Z,12Z)); PC(15:0/18:3(9Z,12Z,15Z)); PC(15:0/18:4(6Z,9Z,12Z,15Z)); PC(15:0/20:0); PC(15:0/20:1(11Z)); PC(15:0/20:2(11Z,14Z)); PC(15:0/20:3(5Z,8Z,11Z)); PC(15:0/20:3(8Z,11Z,14Z)); PC(15:0/20:4(5Z,8Z,11Z,14Z)); PC(15:0/20:4(8Z,11Z,14Z,17Z)); PC(15:0/20:5(5Z,8Z,11Z,14Z,17Z)); PC(15:0/22:1(13Z)); PC(15:0/22:0); PC(15:0/22:2(13Z,16Z)); PC(15:0/22:4(7Z,10Z,13Z,16Z)); PC(15:0/22:5(4Z,7Z,10Z,13Z,16Z)); PC(15:0/22:5(7Z,10Z,13Z,16Z,19Z)); PC(15:0/22:6(4Z,7Z,10Z,13Z,16Z,19Z)); PC(15:0/24:0); PC(15:0/24:1(15Z)); PC(15:0/P-16:0); PC(15:0/P-18:0); PC(15:0/P-18:1(11Z)); PC(15:0/P-18:1(9Z)); PC(16:0/14:0); PC(16:0/14:1(9Z)); PC(16:0/15:0); PC(16:0/16:1(9Z)); PC(16:0/18:0); PC(16:0/18:1(11Z)); PC(16:0/18:1(9Z)); PC(16:0/18:2(9Z,12Z)); PC(16:0/18:3(6Z,9Z,12Z)); PC(16:0/18:3(9Z,12Z,15Z)); PC(16:0/18:4(6Z,9Z,12Z,15Z)); PC(16:0/20:0); PC(16:0/20:1(11Z)); PC(16:0/20:2(11Z,14Z)); PC(16:0/20:3(5Z,8Z,11Z)); PC(16:0/20:3(8Z,11Z,14Z)); PC(16:0/20:4(5Z,8Z,11Z,14Z)); PC(16:0/20:4(8Z,11Z,14Z,17Z)); PC(16:0/20:5(5Z,8Z,11Z,14Z,17Z)); PC(16:0/22:0); PC(16:0/22:1(13Z)); PC(16:0/22:2(13Z,16Z)); PC(16:0/22:4(7Z,10Z,13Z,16Z)); PC(16:0/22:5(4Z,7Z,10Z,13Z,16Z)); PC(16:0/22:5(7Z,10Z,13Z,16Z,19Z)); PC(16:0/22:6(4Z,7Z,10Z,13Z,16Z,19Z)); PC(16:0/24:0); PC(16:0/24:1(15Z)); PC(16:0/P-16:0); PC(16:0/P-18:0); PC(16:0/P-18:1(11Z)); PC(16:0/P-18:1(9Z)); PC(16:1(9Z)/14:0); PC(16:1(9Z)/14:1(9Z)); PC(16:1(9Z)/15:0); PC(16:1(9Z)/16:0); PC(16:1(9Z)/16:1(9Z)); PC(16:1(9Z)/18:0); PC(16:1(9Z)/18:1(11Z)); PC(16:1(9Z)/18:1(9Z)); PC(16:1(9Z)/18:2(9Z,12Z)); PC(16:1(9Z)/18:3(6Z,9Z,12Z)); PC(16:1(9Z)/18:3(9Z,12Z,15Z)); PC(16:1(9Z)/18:4(6Z,9Z,12Z,15Z)); PC(16:1(9Z)/20:0); PC(16:1(9Z)/20:1(11Z)); PC(16:1(9Z)/20:2(11Z,14Z)); PC(16:1(9Z)/20:3(5Z,8Z,11Z)); PC(16:1(9Z)/20:3(8Z,11Z,14Z)); PC(16:1(9Z)/20:4(5Z,8Z,11Z,14Z)); PC(16:1(9Z)/20:4(8Z,11Z,14Z,17Z)); PC(16:1(9Z)/20:5(5Z,8Z,11Z,14Z,17Z)); PC(16:1(9Z)/22:0); PC(16:1(9Z)/22:1(13Z)); PC(16:1(9Z)/22:2(13Z,16Z)); PC(16:1(9Z)/22:4(7Z,10Z,13Z,16Z)); PC(16:1(9Z)/22:5(4Z,7Z,10Z,13Z,16Z)); PC(16:1(9Z)/22:6(4Z,7Z,10Z,13Z,16Z,19Z)); PC(16:1(9Z)/22:5(7Z,10Z,13Z,16Z,19Z)); PC(16:1(9Z)/24:0); PC(16:1(9Z)/24:1(15Z)); PC(16:1(9Z)/P-16:0); PC(16:1(9Z)/P-18:0); PC(16:1(9Z)/P-18:1(11Z)); PC(16:1(9Z)/P-18:1(9Z)); PC(18:0/14:0); PC(18:0/14:1(9Z)); PC(18:0/15:0); PC(18:0/16:0); PC(18:0/16:1(9Z)); PC(18:0/18:0); PC(18:0/18:1(11Z)); PC(18:0/18:1(9Z)); PC(18:0/18:2(9Z,12Z)); PC(18:0/18:3(6Z,9Z,12Z)); PC(18:0/18:3(9Z,12Z,15Z)); PC(18:0/18:4(6Z,9Z,12Z,15Z)); PC(18:0/20:0); PC(18:0/20:1(11Z)); PC(18:0/20:2(11Z,14Z)); PC(18:0/20:3(5Z,8Z,11Z)); PC(18:0/20:3(8Z,11Z,14Z)); PC(18:0/20:4(5Z,8Z,11Z,14Z)); PC(18:0/20:4(8Z,11Z,14Z,17Z)); PC(18:0/20:5(5Z,8Z,11Z,14Z,17Z)); PC(18:0/22:0); PC(18:0/22:1(13Z)); PC(18:0/22:2(13Z,16Z)); PC(18:0/22:4(7Z,10Z,13Z,16Z)); PC(18:0/22:5(4Z,7Z,10Z,13Z,16Z)); PC(18:0/22:5(7Z,10Z,13Z,16Z,19Z)); PC(18:0/22:6(4Z,7Z,10Z,13Z,16Z,19Z)); PC(18:0/24:0); PC(18:0/24:1(15Z)); PC(18:0/P-16:0); PC(18:0/P-18:0); PC(18:0/P-18:1(11Z)); PC(18:0/P-18:1(9Z)); PC(18:1(11Z)/14:0); PC(18:1(11Z)/14:1(9Z)); PC(18:1(11Z)/15:0); PC(18:1(11Z)/16:0); PC(18:1(11Z)/16:1(9Z)); PC(18:1(11Z)/18:0); PC(18:1(11Z)/18:1(11Z)); PC(18:1(11Z)/18:1(9Z)); PC(18:1(11Z)/18:2(9Z,12Z)); PC(18:1(11Z)/18:3(6Z,9Z,12Z)); PC(18:1(11Z)/18:3(9Z,12Z,15Z)); PC(18:1(11Z)/18:4(6Z,9Z,12Z,15Z)); PC(18:1(11Z)/20:0); PC(18:1(11Z)/20:1(11Z)); PC(18:1(11Z)/20:2(11Z,14Z)); PC(18:1(11Z)/20:3(5Z,8Z,11Z)); PC(18:1(11Z)/20:3(8Z,11Z,14Z)); PC(18:1(11Z)/20:4(5Z,8Z,11Z,14Z)); PC(18:1(11Z)/20:4(8Z,11Z,14Z,17Z)); PC(18:1(11Z)/20:5(5Z,8Z,11Z,14Z,17Z)); PC(18:1(11Z)/22:0); PC(18:1(11Z)/22:1(13Z)); PC(18:1(11Z)/22:2(13Z,16Z)); PC(18:1(11Z)/22:4(7Z,10Z,13Z,16Z)); PC(18:1(11Z)/22:5(4Z,7Z,10Z,13Z,16Z)); PC(18:1(11Z)/22:5(7Z,10Z,13Z,16Z,19Z)); PC(18:1(11Z)/22:6(4Z,7Z,10Z,13Z,16Z,19Z)); PC(18:1(11Z)/24:0); PC(18:1(11Z)/24:1(15Z)); PC(18:1(11Z)/P-16:0); PC(18:1(11Z)/P-18:0); PC(18:1(11Z)/P-18:1(11Z)); PC(18:1(11Z)/P-18:1(9Z)); PC(18:1(9Z)/14:0); PC(18:1(9Z)/14:1(9Z)); PC(18:1(9Z)/15:0); PC(18:1(9Z)/16:0); PC(18:1(9Z)/16:1(9Z)); PC(18:1(9Z)/18:0); PC(18:1(9Z)/18:1(11Z)); PC(18:1(9Z)/18:2(9Z,12Z)); PC(18:1(9Z)/18:3(6Z,9Z,12Z)); PC(18:1(9Z)/18:3(9Z,12Z,15Z)); PC(18:1(9Z)/18:4(6Z,9Z,12Z,15Z)); PC(18:1(9Z)/20:0); PC(18:1(9Z)/20:1(11Z)); PC(18:1(9Z)/20:2(11Z,14Z)); PC(18:1(9Z)/20:3(5Z,8Z,11Z)); PC(18:1(9Z)/20:3(8Z,11Z,14Z)); PC(18:1(9Z)/20:4(5Z,8Z,11Z,14Z)); PC(18:1(9Z)/20:4(8Z,11Z,14Z,17Z)); PC(18:1(9Z)/20:5(5Z,8Z,11Z,14Z,17Z)); PC(18:1(9Z)/22:0); PC(18:1(9Z)/22:1(13Z)); PC(18:1(9Z)/22:2(13Z,16Z)); PC(18:1(9Z)/22:4(7Z,10Z,13Z,16Z)); PC(18:1(9Z)/22:5(4Z,7Z,10Z,13Z,16Z)); PC(18:1(9Z)/22:5(7Z,10Z,13Z,16Z,19Z)); PC(18:1(9Z)/22:6(4Z,7Z,10Z,13Z,16Z,19Z)); PC(18:1(9Z)/24:0); PC(18:1(9Z)/24:1(15Z)); PC(18:1(9Z)/P-16:0); PC(18:1(9Z)/P-18:0); PC(18:1(9Z)/P-18:1(11Z)); PC(18:1(9Z)/P-18:1(9Z)); PC(18:2(9Z,12Z)/14:0); PC(18:2(9Z,12Z)/14:1(9Z)); PC(18:2(9Z,12Z)/15:0); PC(18:2(9Z,12Z)/16:0); PC(18:2(9Z,12Z)/16:1(9Z)); PC(18:2(9Z,12Z)/18:0); PC(18:2(9Z,12Z)/18:1(11Z)); PC(18:2(9Z,12Z)/18:1(9Z)); PC(18:2(9Z,12Z)/18:2(9Z,12Z)); PC(18:2(9Z,12Z)/20:3(5Z,8Z,11Z)); PC(18:2(9Z,12Z)/18:3(6Z,9Z,12Z)); PC(18:2(9Z,12Z)/18:3(9Z,12Z,15Z)); PC(18:2(9Z,12Z)/18:4(6Z,9Z,12Z,15Z)); PC(18:2(9Z,12Z)/20:0); PC(18:2(9Z,12Z)/20:1(11Z)); PC(18:2(9Z,12Z)/20:2(11Z,14Z)); PC(18:2(9Z,12Z)/20:3(8Z,11Z,14Z)); PC(18:2(9Z,12Z)/20:4(5Z,8Z,11Z,14Z)); PC(18:2(9Z,12Z)/20:4(8Z,11Z,14Z,17Z)); PC(18:2(9Z,12Z)/20:5(5Z,8Z,11Z,14Z,17Z)); PC(18:2(9Z,12Z)/22:0); PC(18:2(9Z,12Z)/22:1(13Z)); PC(18:2(9Z,12Z)/22:2(13Z,16Z)); PC(18:2(9Z,12Z)/22:4(7Z,10Z,13Z,16Z)); PC(18:2(9Z,12Z)/22:5(4Z,7Z,10Z,13Z,16Z)); PC(18:2(9Z,12Z)/22:5(7Z,10Z,13Z,16Z,19Z)); PC(18:2(9Z,12Z)/22:6(4Z,7Z,10Z,13Z,16Z,19Z)); PC(18:2(9Z,12Z)/24:0); PC(18:2(9Z,12Z)/24:1(15Z)); PC(18:2(9Z,12Z)/P-16:0); PC(18:2(9Z,12Z)/P-18:0); PC(18:2(9Z,12Z)/P-18:1(11Z)); PC(18:2(9Z,12Z)/P-18:1(9Z)); PC(18:3(6Z,9Z,12Z)/14:0); PC(18:3(6Z,9Z,12Z)/14:1(9Z)); PC(18:3(6Z,9Z,12Z)/15:0); PC(18:3(6Z,9Z,12Z)/16:0); PC(18:3(6Z,9Z,12Z)/16:1(9Z)); PC(18:3(6Z,9Z,12Z)/18:0); PC(18:3(6Z,9Z,12Z)/18:1(11Z)); PC(18:3(6Z,9Z,12Z)/18:1(9Z)); PC(18:3(6Z,9Z,12Z)/18:2(9Z,12Z)); PC(18:3(6Z,9Z,12Z)/18:3(6Z,9Z,12Z)); PC(18:3(6Z,9Z,12Z)/18:3(9Z,12Z,15Z)); PC(18:3(6Z,9Z,12Z)/18:4(6Z,9Z,12Z,15Z)); PC(18:3(6Z,9Z,12Z)/20:0); PC(18:3(6Z,9Z,12Z)/20:1(11Z)); PC(18:3(6Z,9Z,12Z)/20:2(11Z,14Z)); PC(18:3(6Z,9Z,12Z)/20:3(5Z,8Z,11Z)); PC(18:3(6Z,9Z,12Z)/20:3(8Z,11Z,14Z)); PC(18:3(6Z,9Z,12Z)/20:4(5Z,8Z,11Z,14Z)); PC(18:3(6Z,9Z,12Z)/20:4(8Z,11Z,14Z,17Z)); PC(18:3(6Z,9Z,12Z)/20:5(5Z,8Z,11Z,14Z,17Z)); PC(18:3(6Z,9Z,12Z)/22:0); PC(18:3(6Z,9Z,12Z)/22:1(13Z)); PC(18:3(6Z,9Z,12Z)/22:2(13Z,16Z)); PC(18:3(6Z,9Z,12Z)/22:4(7Z,10Z,13Z,16Z)); PC(18:3(6Z,9Z,12Z)/22:5(4Z,7Z,10Z,13Z,16Z)); PC(18:3(6Z,9Z,12Z)/22:5(7Z,10Z,13Z,16Z,19Z)); PC(18:3(6Z,9Z,12Z)/22:6(4Z,7Z,10Z,13Z,16Z,19Z)); PC(18:3(6Z,9Z,12Z)/24:0); PC(18:3(6Z,9Z,12Z)/24:1(15Z)); PC(18:3(6Z,9Z,12Z)/P-16:0); PC(18:3(6Z,9Z,12Z)/P-18:0); PC(18:3(6Z,9Z,12Z)/P-18:1(11Z)); PC(18:3(6Z,9Z,12Z)/P-18:1(9Z)); PC(18:3(9Z,12Z,15Z)/14:0); PC(18:3(9Z,12Z,15Z)/14:1(9Z)); PC(18:3(9Z,12Z,15Z)/15:0); PC(18:3(9Z,12Z,15Z)/16:0); PC(18:3(9Z,12Z,15Z)/16:1(9Z)); PC(18:3(9Z,12Z,15Z)/18:0); PC(18:3(9Z,12Z,15Z)/18:1(11Z)); PC(18:3(9Z,12Z,15Z)/18:1(9Z)); PC(18:3(9Z,12Z,15Z)/18:2(9Z,12Z)); PC(18:3(9Z,12Z,15Z)/18:3(6Z,9Z,12Z)); PC(18:3(9Z,12Z,15Z)/18:3(9Z,12Z,15Z)); PC(18:3(9Z,12Z,15Z)/18:4(6Z,9Z,12Z,15Z)); PC(18:3(9Z,12Z,15Z)/20:0); PC(18:3(9Z,12Z,15Z)/20:1(11Z)); PC(18:3(9Z,12Z,15Z)/20:2(11Z,14Z)); PC(18:3(9Z,12Z,15Z)/20:3(5Z,8Z,11Z)); PC(18:3(9Z,12Z,15Z)/20:3(8Z,11Z,14Z)); PC(18:3(9Z,12Z,15Z)/20:4(5Z,8Z,11Z,14Z)); PC(18:3(9Z,12Z,15Z)/20:4(8Z,11Z,14Z,17Z)); PC(18:3(9Z,12Z,15Z)/20:5(5Z,8Z,11Z,14Z,17Z)); PC(18:3(9Z,12Z,15Z)/22:0); PC(18:3(9Z,12Z,15Z)/22:1(13Z)); PC(18:3(9Z,12Z,15Z)/22:2(13Z,16Z)); PC(18:3(9Z,12Z,15Z)/22:4(7Z,10Z,13Z,16Z)); PC(18:3(9Z,12Z,15Z)/22:5(4Z,7Z,10Z,13Z,16Z)); PC(18:3(9Z,12Z,15Z)/22:5(7Z,10Z,13Z,16Z,19Z)); PC(18:3(9Z,12Z,15Z)/22:6(4Z,7Z,10Z,13Z,16Z,19Z)); PC(18:3(9Z,12Z,15Z)/24:0); PC(18:3(9Z,12Z,15Z)/24:1(15Z)); PC(18:3(9Z,12Z,15Z)/P-16:0); PC(18:3(9Z,12Z,15Z)/P-18:0); PC(18:3(9Z,12Z,15Z)/P-18:1(11Z)); PC(18:3(9Z,12Z,15Z)/P-18:1(9Z)); PC(18:4(6Z,9Z,12Z,15Z)/14:0); PC(18:4(6Z,9Z,12Z,15Z)/14:1(9Z)); PC(18:4(6Z,9Z,12Z,15Z)/15:0); PC(18:4(6Z,9Z,12Z,15Z)/16:0); PC(18:4(6Z,9Z,12Z,15Z)/16:1(9Z)); PC(18:4(6Z,9Z,12Z,15Z)/18:0); PC(18:4(6Z,9Z,12Z,15Z)/18:1(11Z)); PC(18:4(6Z,9Z,12Z,15Z)/18:1(9Z)); PC(18:4(6Z,9Z,12Z,15Z)/18:2(9Z,12Z)); PC(18:4(6Z,9Z,12Z,15Z)/18:3(6Z,9Z,12Z)); PC(18:4(6Z,9Z,12Z,15Z)/18:3(9Z,12Z,15Z)); PC(18:4(6Z,9Z,12Z,15Z)/18:4(6Z,9Z,12Z,15Z)); PC(18:4(6Z,9Z,12Z,15Z)/20:0); PC(18:4(6Z,9Z,12Z,15Z)/20:1(11Z)); PC(18:4(6Z,9Z,12Z,15Z)/20:2(11Z,14Z)); PC(18:4(6Z,9Z,12Z,15Z)/20:3(5Z,8Z,11Z)); PC(18:4(6Z,9Z,12Z,15Z)/20:3(8Z,11Z,14Z)); PC(18:4(6Z,9Z,12Z,15Z)/20:4(5Z,8Z,11Z,14Z)); PC(18:4(6Z,9Z,12Z,15Z)/20:4(8Z,11Z,14Z,17Z)); PC(18:4(6Z,9Z,12Z,15Z)/20:5(5Z,8Z,11Z,14Z,17Z)); PC(18:4(6Z,9Z,12Z,15Z)/22:0); PC(18:4(6Z,9Z,12Z,15Z)/22:1(13Z)); PC(18:4(6Z,9Z,12Z,15Z)/22:2(13Z,16Z)); PC(18:4(6Z,9Z,12Z,15Z)/22:4(7Z,10Z,13Z,16Z)); PC(18:4(6Z,9Z,12Z,15Z)/22:5(4Z,7Z,10Z,13Z,16Z)); PC(18:4(6Z,9Z,12Z,15Z)/22:5(7Z,10Z,13Z,16Z,19Z)); PC(18:4(6Z,9Z,12Z,15Z)/22:6(4Z,7Z,10Z,13Z,16Z,19Z)); PC(18:4(6Z,9Z,12Z,15Z)/24:0); PC(18:4(6Z,9Z,12Z,15Z)/24:1(15Z)); PC(18:4(6Z,9Z,12Z,15Z)/P-16:0); PC(18:4(6Z,9Z,12Z,15Z)/P-18:0); PC(18:4(6Z,9Z,12Z,15Z)/P-18:1(11Z)); PC(18:4(6Z,9Z,12Z,15Z)/P-18:1(9Z)); PC(20:0/14:0); PC(20:0/14:1(9Z)); PC(20:0/15:0); PC(20:0/16:0); PC(20:0/16:1(9Z)); PC(20:0/18:0); PC(20:0/18:1(11Z)); PC(20:0/18:1(9Z)); PC(20:0/18:2(9Z,12Z)); PC(20:0/18:3(6Z,9Z,12Z)); PC(20:0/18:3(9Z,12Z,15Z)); PC(20:0/18:4(6Z,9Z,12Z,15Z)); PC(20:0/20:0); PC(20:0/20:1(11Z)); PC(20:0/20:2(11Z,14Z)); PC(20:0/20:3(5Z,8Z,11Z)); PC(20:0/20:3(8Z,11Z,14Z)); PC(20:0/20:4(5Z,8Z,11Z,14Z)); PC(20:0/20:4(8Z,11Z,14Z,17Z)); PC(20:0/20:5(5Z,8Z,11Z,14Z,17Z)); PC(20:0/22:0); PC(20:0/22:1(13Z)); PC(20:0/22:2(13Z,16Z)); PC(20:0/22:4(7Z,10Z,13Z,16Z)); PC(20:0/22:5(4Z,7Z,10Z,13Z,16Z)); PC(20:0/22:5(7Z,10Z,13Z,16Z,19Z)); PC(20:0/22:6(4Z,7Z,10Z,13Z,16Z,19Z)); PC(20:0/24:0); PC(20:0/24:1(15Z)); PC(20:0/P-16:0); PC(20:0/P-18:0); PC(20:0/P-18:1(11Z)); PC(20:0/P-18:1(9Z)); PC(20:1(11Z)/14:0); PC(20:1(11Z)/14:1(9Z)); PC(20:1(11Z)/15:0); PC(20:1(11Z)/16:0); PC(20:1(11Z)/16:1(9Z)); PC(20:1(11Z)/18:0); PC(20:1(11Z)/18:1(11Z)); PC(20:1(11Z)/18:1(9Z)); PC(20:1(11Z)/18:2(9Z,12Z)); PC(20:1(11Z)/18:3(6Z,9Z,12Z)); PC(20:1(11Z)/18:3(9Z,12Z,15Z)); PC(20:1(11Z)/18:4(6Z,9Z,12Z,15Z)); PC(20:1(11Z)/20:0); PC(20:1(11Z)/20:1(11Z)); PC(20:1(11Z)/20:2(11Z,14Z)); PC(20:1(11Z)/20:3(5Z,8Z,11Z)); PC(20:1(11Z)/20:3(8Z,11Z,14Z)); PC(20:1(11Z)/20:4(5Z,8Z,11Z,14Z)); PC(20:1(11Z)/20:4(8Z,11Z,14Z,17Z)); PC(20:1(11Z)/20:5(5Z,8Z,11Z,14Z,17Z)); PC(20:1(11Z)/22:0); PC(20:1(11Z)/22:1(13Z)); PC(20:1(11Z)/22:2(13Z,16Z)); PC(20:1(11Z)/22:4(7Z,10Z,13Z,16Z)); PC(20:1(11Z)/22:5(4Z,7Z,10Z,13Z,16Z)); PC(20:1(11Z)/22:5(7Z,10Z,13Z,16Z,19Z)); PC(20:1(11Z)/22:6(4Z,7Z,10Z,13Z,16Z,19Z)); PC(20:1(11Z)/24:0); PC(20:1(11Z)/24:1(15Z)); PC(20:1(11Z)/P-16:0); PC(20:1(11Z)/P-18:0); PC(20:1(11Z)/P-18:1(11Z)); PC(20:1(11Z)/P-18:1(9Z)); PC(20:2(11Z,14Z)/14:0); PC(20:2(11Z,14Z)/14:1(9Z)); PC(20:2(11Z,14Z)/15:0); PC(20:2(11Z,14Z)/16:0); PC(20:2(11Z,14Z)/16:1(9Z)); PC(20:2(11Z,14Z)/18:0); PC(20:2(11Z,14Z)/18:1(11Z)); PC(20:2(11Z,14Z)/18:1(9Z)); PC(20:2(11Z,14Z)/18:2(9Z,12Z)); PC(20:2(11Z,14Z)/18:3(6Z,9Z,12Z)); PC(20:2(11Z,14Z)/18:3(9Z,12Z,15Z)); PC(20:2(11Z,14Z)/18:4(6Z,9Z,12Z,15Z)); PC(20:2(11Z,14Z)/20:0); PC(20:2(11Z,14Z)/20:1(11Z)); PC(20:2(11Z,14Z)/20:2(11Z,14Z)); PC(20:2(11Z,14Z)/20:3(5Z,8Z,11Z)); PC(20:2(11Z,14Z)/20:3(8Z,11Z,14Z)); PC(20:2(11Z,14Z)/20:4(5Z,8Z,11Z,14Z)); PC(20:2(11Z,14Z)/20:4(8Z,11Z,14Z,17Z)); PC(20:2(11Z,14Z)/20:5(5Z,8Z,11Z,14Z,17Z)); PC(20:2(11Z,14Z)/22:0); PC(20:2(11Z,14Z)/22:1(13Z)); PC(20:2(11Z,14Z)/22:2(13Z,16Z)); PC(20:2(11Z,14Z)/22:4(7Z,10Z,13Z,16Z)); PC(20:2(11Z,14Z)/22:5(4Z,7Z,10Z,13Z,16Z)); PC(20:2(11Z,14Z)/22:5(7Z,10Z,13Z,16Z,19Z)); PC(20:2(11Z,14Z)/22:6(4Z,7Z,10Z,13Z,16Z,19Z)); PC(20:2(11Z,14Z)/24:0); PC(20:2(11Z,14Z)/24:1(15Z)); PC(20:2(11Z,14Z)/P-16:0); PC(20:2(11Z,14Z)/P-18:0); PC(20:2(11Z,14Z)/P-18:1(11Z)); PC(20:2(11Z,14Z)/P-18:1(9Z)); PC(20:3(5Z,8Z,11Z)/14:0); PC(20:3(5Z,8Z,11Z)/14:1(9Z)); PC(20:3(5Z,8Z,11Z)/15:0); PC(20:3(5Z,8Z,11Z)/16:0); PC(20:3(5Z,8Z,11Z)/16:1(9Z)); PC(20:3(5Z,8Z,11Z)/18:0); PC(20:3(5Z,8Z,11Z)/18:1(11Z)); PC(20:3(5Z,8Z,11Z)/18:1(9Z)); PC(20:3(5Z,8Z,11Z)/18:2(9Z,12Z)); PC(20:3(5Z,8Z,11Z)/18:3(6Z,9Z,12Z)); PC(20:3(5Z,8Z,11Z)/18:3(9Z,12Z,15Z)); PC(20:3(5Z,8Z,11Z)/18:4(6Z,9Z,12Z,15Z)); PC(20:3(5Z,8Z,11Z)/20:0); PC(20:3(5Z,8Z,11Z)/20:1(11Z)); PC(20:3(5Z,8Z,11Z)/20:2(11Z,14Z)); PC(20:3(5Z,8Z,11Z)/20:3(5Z,8Z,11Z)); PC(20:3(5Z,8Z,11Z)/20:3(8Z,11Z,14Z)); PC(20:3(5Z,8Z,11Z)/20:4(5Z,8Z,11Z,14Z)); PC(20:3(5Z,8Z,11Z)/20:4(8Z,11Z,14Z,17Z)); PC(20:3(5Z,8Z,11Z)/20:5(5Z,8Z,11Z,14Z,17Z)); PC(20:3(5Z,8Z,11Z)/22:0); PC(20:3(5Z,8Z,11Z)/22:1(13Z)); PC(20:3(5Z,8Z,11Z)/22:2(13Z,16Z)); PC(20:3(5Z,8Z,11Z)/22:4(7Z,10Z,13Z,16Z)); PC(20:3(5Z,8Z,11Z)/22:5(4Z,7Z,10Z,13Z,16Z)); PC(20:3(5Z,8Z,11Z)/22:5(7Z,10Z,13Z,16Z,19Z)); PC(20:3(5Z,8Z,11Z)/22:6(4Z,7Z,10Z,13Z,16Z,19Z)); PC(20:3(5Z,8Z,11Z)/24:0); PC(20:3(5Z,8Z,11Z)/24:1(15Z)); PC(20:3(5Z,8Z,11Z)/P-16:0); PC(20:3(5Z,8Z,11Z)/P-18:0); PC(20:3(5Z,8Z,11Z)/P-18:1(11Z)); PC(20:3(5Z,8Z,11Z)/P-18:1(9Z)); PC(20:3(8Z,11Z,14Z)/14:0); PC(20:3(8Z,11Z,14Z)/14:1(9Z)); PC(20:3(8Z,11Z,14Z)/15:0); PC(20:3(8Z,11Z,14Z)/16:0); PC(20:3(8Z,11Z,14Z)/16:1(9Z)); PC(20:3(8Z,11Z,14Z)/18:0); PC(20:3(8Z,11Z,14Z)/18:1(11Z)); PC(20:3(8Z,11Z,14Z)/18:1(9Z)); PC(20:3(8Z,11Z,14Z)/18:2(9Z,12Z)); PC(20:3(8Z,11Z,14Z)/18:3(6Z,9Z,12Z)); PC(20:3(8Z,11Z,14Z)/18:3(9Z,12Z,15Z)); PC(20:3(8Z,11Z,14Z)/18:4(6Z,9Z,12Z,15Z)); PC(20:3(8Z,11Z,14Z)/20:0); PC(20:3(8Z,11Z,14Z)/20:2(11Z,14Z)); PC(20:3(8Z,11Z,14Z)/20:3(5Z,8Z,11Z)); PC(20:3(8Z,11Z,14Z)/20:3(8Z,11Z,14Z)); PC(20:3(8Z,11Z,14Z)/20:4(5Z,8Z,11Z,14Z)); PC(20:3(8Z,11Z,14Z)/20:4(8Z,11Z,14Z,17Z)); PC(20:3(8Z,11Z,14Z)/20:5(5Z,8Z,11Z,14Z,17Z)); PC(20:3(8Z,11Z,14Z)/22:0); PC(20:3(8Z,11Z,14Z)/22:1(13Z)); PC(20:3(8Z,11Z,14Z)/22:2(13Z,16Z)); PC(20:3(8Z,11Z,14Z)/22:4(7Z,10Z,13Z,16Z)); PC(20:3(8Z,11Z,14Z)/22:5(4Z,7Z,10Z,13Z,16Z)); PC(20:3(8Z,11Z,14Z)/22:5(7Z,10Z,13Z,16Z,19Z)); PC(20:3(8Z,11Z,14Z)/22:6(4Z,7Z,10Z,13Z,16Z,19Z)); PC(20:3(8Z,11Z,14Z)/24:0); PC(20:3(8Z,11Z,14Z)/24:1(15Z)); PC(20:3(8Z,11Z,14Z)/P-16:0); PC(20:3(8Z,11Z,14Z)/P-18:0); PC(20:3(8Z,11Z,14Z)/P-18:1(11Z)); PC(20:3(8Z,11Z,14Z)/P-18:1(9Z)); PC(20:4(5Z,8Z,11Z,14Z)/14:0); PC(20:4(5Z,8Z,11Z,14Z)/14:1(9Z)); PC(20:4(5Z,8Z,11Z,14Z)/15:0); PC(20:4(5Z,8Z,11Z,14Z)/16:0); PC(20:4(5Z,8Z,11Z,14Z)/16:1(9Z)); PC(20:4(5Z,8Z,11Z,14Z)/18:0); PC(20:4(5Z,8Z,11Z,14Z)/18:1(11Z)); PC(20:4(5Z,8Z,11Z,14Z)/18:1(9Z)); PC(20:4(5Z,8Z,11Z,14Z)/18:2(9Z,12Z)); PC(20:4(5Z,8Z,11Z,14Z)/18:3(6Z,9Z,12Z)); PC(20:4(5Z,8Z,11Z,14Z)/18:3(9Z,12Z,15Z)); PC(20:4(5Z,8Z,11Z,14Z)/18:4(6Z,9Z,12Z,15Z)); PC(20:4(5Z,8Z,11Z,14Z)/20:0); PC(20:4(5Z,8Z,11Z,14Z)/20:1(11Z)); PC(20:4(5Z,8Z,11Z,14Z)/20:2(11Z,14Z)); PC(20:4(5Z,8Z,11Z,14Z)/20:3(5Z,8Z,11Z)); PC(20:4(5Z,8Z,11Z,14Z)/20:3(8Z,11Z,14Z)); PC(20:4(5Z,8Z,11Z,14Z)/20:4(5Z,8Z,11Z,14Z)); PC(20:4(5Z,8Z,11Z,14Z)/20:4(8Z,11Z,14Z,17Z)); PC(20:4(5Z,8Z,11Z,14Z)/20:5(5Z,8Z,11Z,14Z,17Z)); PC(20:4(5Z,8Z,11Z,14Z)/22:0); PC(20:4(5Z,8Z,11Z,14Z)/22:1(13Z)); PC(20:4(5Z,8Z,11Z,14Z)/22:2(13Z,16Z)); PC(20:4(5Z,8Z,11Z,14Z)/22:4(7Z,10Z,13Z,16Z)); PC(20:4(5Z,8Z,11Z,14Z)/22:5(4Z,7Z,10Z,13Z,16Z)); PC(20:4(5Z,8Z,11Z,14Z)/22:5(7Z,10Z,13Z,16Z,19Z)); PC(20:4(5Z,8Z,11Z,14Z)/22:6(4Z,7Z,10Z,13Z,16Z,19Z)); PC(20:4(5Z,8Z,11Z,14Z)/24:0); PC(20:4(5Z,8Z,11Z,14Z)/24:1(15Z)); PC(20:4(5Z,8Z,11Z,14Z)/P-16:0); PC(20:4(5Z,8Z,11Z,14Z)/P-18:0); PC(20:4(5Z,8Z,11Z,14Z)/P-18:1(11Z)); PC(20:4(5Z,8Z,11Z,14Z)/P-18:1(9Z)); PC(20:4(8Z,11Z,14Z,17Z)/14:0); PC(20:4(8Z,11Z,14Z,17Z)/14:1(9Z)); PC(20:4(8Z,11Z,14Z,17Z)/15:0); PC(20:4(8Z,11Z,14Z,17Z)/16:0); PC(20:4(8Z,11Z,14Z,17Z)/16:1(9Z)); PC(20:4(8Z,11Z,14Z,17Z)/18:0); PC(20:4(8Z,11Z,14Z,17Z)/18:1(11Z)); PC(20:4(8Z,11Z,14Z,17Z)/18:1(9Z)); PC(20:4(8Z,11Z,14Z,17Z)/18:2(9Z,12Z)); PC(20:4(8Z,11Z,14Z,17Z)/18:3(6Z,9Z,12Z)); PC(20:4(8Z,11Z,14Z,17Z)/18:3(9Z,12Z,15Z)); PC(20:4(8Z,11Z,14Z,17Z)/18:4(6Z,9Z,12Z,15Z)); PC(20:4(8Z,11Z,14Z,17Z)/20:0); PC(20:4(8Z,11Z,14Z,17Z)/20:1(11Z)); PC(20:4(8Z,11Z,14Z,17Z)/20:2(11Z,14Z)); PC(20:4(8Z,11Z,14Z,17Z)/20:3(5Z,8Z,11Z)); PC(20:4(8Z,11Z,14Z,17Z)/20:3(8Z,11Z,14Z)); PC(20:4(8Z,11Z,14Z,17Z)/20:4(5Z,8Z,11Z,14Z)); PC(20:4(8Z,11Z,14Z,17Z)/20:4(8Z,11Z,14Z,17Z)); PC(20:4(8Z,11Z,14Z,17Z)/20:5(5Z,8Z,11Z,14Z,17Z)); PC(20:4(8Z,11Z,14Z,17Z)/22:0); PC(20:4(8Z,11Z,14Z,17Z)/22:1(13Z)); PC(20:4(8Z,11Z,14Z,17Z)/22:2(13Z,16Z)); PC(20:4(8Z,11Z,14Z,17Z)/22:4(7Z,10Z,13Z,16Z)); PC(20:4(8Z,11Z,14Z,17Z)/22:5(4Z,7Z,10Z,13Z,16Z)); PC(20:4(8Z,11Z,14Z,17Z)/22:5(7Z,10Z,13Z,16Z,19Z)); PC(20:4(8Z,11Z,14Z,17Z)/22:6(4Z,7Z,10Z,13Z,16Z,19Z)); PC(20:4(8Z,11Z,14Z,17Z)/24:0); PC(20:4(8Z,11Z,14Z,17Z)/24:1(15Z)); PC(20:4(8Z,11Z,14Z,17Z)/P-16:0); PC(20:4(8Z,11Z,14Z,17Z)/P-18:0); PC(20:4(8Z,11Z,14Z,17Z)/P-18:1(11Z)); PC(20:4(8Z,11Z,14Z,17Z)/P-18:1(9Z)); PC(20:5(5Z,8Z,11Z,14Z,17Z)/14:0); PC(20:5(5Z,8Z,11Z,14Z,17Z)/14:1(9Z)); PC(20:5(5Z,8Z,11Z,14Z,17Z)/15:0); PC(20:5(5Z,8Z,11Z,14Z,17Z)/16:0); PC(20:5(5Z,8Z,11Z,14Z,17Z)/16:1(9Z)); PC(20:5(5Z,8Z,11Z,14Z,17Z)/18:0); PC(20:5(5Z,8Z,11Z,14Z,17Z)/18:1(11Z)); PC(20:5(5Z,8Z,11Z,14Z,17Z)/18:1(9Z)); PC(20:5(5Z,8Z,11Z,14Z,17Z)/18:2(9Z,12Z)); PC(20:5(5Z,8Z,11Z,14Z,17Z)/18:3(6Z,9Z,12Z)); PC(20:5(5Z,8Z,11Z,14Z,17Z)/18:3(9Z,12Z,15Z)); PC(20:5(5Z,8Z,11Z,14Z,17Z)/18:4(6Z,9Z,12Z,15Z)); PC(20:5(5Z,8Z,11Z,14Z,17Z)/20:0); PC(20:5(5Z,8Z,11Z,14Z,17Z)/20:1(11Z)); PC(20:5(5Z,8Z,11Z,14Z,17Z)/20:2(11Z,14Z)); PC(20:5(5Z,8Z,11Z,14Z,17Z)/20:3(5Z,8Z,11Z)); PC(20:5(5Z,8Z,11Z,14Z,17Z)/20:3(8Z,11Z,14Z)); PC(20:5(5Z,8Z,11Z,14Z,17Z)/20:4(5Z,8Z,11Z,14Z)); PC(20:5(5Z,8Z,11Z,14Z,17Z)/20:4(8Z,11Z,14Z,17Z)); PC(20:5(5Z,8Z,11Z,14Z,17Z)/20:5(5Z,8Z,11Z,14Z,17Z)); PC(20:5(5Z,8Z,11Z,14Z,17Z)/22:0); PC(20:5(5Z,8Z,11Z,14Z,17Z)/22:1(13Z)); PC(20:5(5Z,8Z,11Z,14Z,17Z)/22:2(13Z,16Z)); PC(20:5(5Z,8Z,11Z,14Z,17Z)/22:4(7Z,10Z,13Z,16Z)); PC(20:5(5Z,8Z,11Z,14Z,17Z)/22:5(4Z,7Z,10Z,13Z,16Z)); PC(20:5(5Z,8Z,11Z,14Z,17Z)/22:5(7Z,10Z,13Z,16Z,19Z)); PC(20:5(5Z,8Z,11Z,14Z,17Z)/22:6(4Z,7Z,10Z,13Z,16Z,19Z)); PC(20:5(5Z,8Z,11Z,14Z,17Z)/24:0); PC(20:5(5Z,8Z,11Z,14Z,17Z)/24:1(15Z)); PC(20:5(5Z,8Z,11Z,14Z,17Z)/P-16:0); PC(20:5(5Z,8Z,11Z,14Z,17Z)/P-18:0); PC(20:5(5Z,8Z,11Z,14Z,17Z)/P-18:1(11Z)); PC(20:5(5Z,8Z,11Z,14Z,17Z)/P-18:1(9Z)); PC(22:0/14:0); PC(22:0/14:1(9Z)); PC(22:0/15:0); PC(22:0/16:0); PC(22:0/16:1(9Z)); PC(22:0/18:0); PC(22:0/18:1(11Z)); PC(22:0/18:1(9Z)); PC(22:0/18:2(9Z,12Z)); PC(22:0/18:3(6Z,9Z,12Z)); PC(22:0/18:3(9Z,12Z,15Z)); PC(22:0/18:4(6Z,9Z,12Z,15Z)); PC(22:0/20:0); PC(22:0/20:1(11Z)); PC(22:0/20:2(11Z,14Z)); PC(22:0/20:3(5Z,8Z,11Z)); PC(22:0/20:3(8Z,11Z,14Z)); PC(22:0/20:4(5Z,8Z,11Z,14Z)); PC(22:0/20:4(8Z,11Z,14Z,17Z)); PC(22:0/20:5(5Z,8Z,11Z,14Z,17Z)); PC(22:0/22:0); PC(22:0/22:1(13Z)); PC(22:0/22:2(13Z,16Z)); PC(22:0/22:4(7Z,10Z,13Z,16Z)); PC(22:0/22:5(4Z,7Z,10Z,13Z,16Z)); PC(22:0/22:5(7Z,10Z,13Z,16Z,19Z)); PC(22:0/22:6(4Z,7Z,10Z,13Z,16Z,19Z)); PC(22:0/24:0); PC(22:0/24:1(15Z)); PC(22:0/P-16:0); PC(22:0/P-18:0); PC(22:0/P-18:1(11Z)); PC(22:0/P-18:1(9Z)); PC(22:1(13Z)/14:0); PC(22:1(13Z)/14:1(9Z)); PC(22:1(13Z)/15:0); PC(22:1(13Z)/16:0); PC(22:1(13Z)/16:1(9Z)); PC(22:1(13Z)/18:0); PC(22:1(13Z)/18:1(9Z)); PC(22:1(13Z)/18:2(9Z,12Z)); PC(22:1(13Z)/18:3(6Z,9Z,12Z)); PC(22:1(13Z)/18:3(9Z,12Z,15Z)); PC(22:1(13Z)/18:4(6Z,9Z,12Z,15Z)); PC(22:1(13Z)/20:0); PC(22:1(13Z)/20:1(11Z)); PC(22:1(13Z)/20:2(11Z,14Z)); PC(22:1(13Z)/20:3(5Z,8Z,11Z)); PC(22:1(13Z)/20:3(8Z,11Z,14Z)); PC(22:1(13Z)/20:4(5Z,8Z,11Z,14Z)); PC(22:1(13Z)/20:4(8Z,11Z,14Z,17Z)); PC(22:1(13Z)/20:5(5Z,8Z,11Z,14Z,17Z)); PC(22:1(13Z)/22:0); PC(22:1(13Z)/22:1(13Z)); PC(22:1(13Z)/22:2(13Z,16Z)); PC(22:1(13Z)/22:4(7Z,10Z,13Z,16Z)); PC(22:1(13Z)/22:5(4Z,7Z,10Z,13Z,16Z)); PC(22:1(13Z)/22:5(7Z,10Z,13Z,16Z,19Z)); PC(22:1(13Z)/22:6(4Z,7Z,10Z,13Z,16Z,19Z)); PC(22:1(13Z)/24:0); PC(22:1(13Z)/24:1(15Z)); PC(22:1(13Z)/P-16:0); PC(22:1(13Z)/P-18:0); PC(22:1(13Z)/P-18:1(11Z)); PC(22:1(13Z)/P-18:1(9Z)); PC(22:2(13Z,16Z)/14:0); PC(22:2(13Z,16Z)/14:1(9Z)); PC(22:2(13Z,16Z)/15:0); PC(22:2(13Z,16Z)/16:0); PC(22:2(13Z,16Z)/16:1(9Z)); PC(22:2(13Z,16Z)/18:0); PC(22:2(13Z,16Z)/18:1(11Z)); PC(22:2(13Z,16Z)/18:1(9Z)); PC(22:2(13Z,16Z)/18:2(9Z,12Z)); PC(22:2(13Z,16Z)/18:3(6Z,9Z,12Z)); PC(22:2(13Z,16Z)/18:3(9Z,12Z,15Z)); PC(22:2(13Z,16Z)/18:4(6Z,9Z,12Z,15Z)); PC(22:2(13Z,16Z)/20:0); PC(22:2(13Z,16Z)/20:1(11Z)); PC(22:2(13Z,16Z)/20:2(11Z,14Z)); PC(22:2(13Z,16Z)/20:3(5Z,8Z,11Z)); PC(22:2(13Z,16Z)/20:3(8Z,11Z,14Z)); PC(22:2(13Z,16Z)/20:4(5Z,8Z,11Z,14Z)); PC(22:2(13Z,16Z)/20:4(8Z,11Z,14Z,17Z)); PC(22:2(13Z,16Z)/20:5(5Z,8Z,11Z,14Z,17Z)); PC(22:2(13Z,16Z)/22:0); PC(22:2(13Z,16Z)/22:1(13Z)); PC(22:2(13Z,16Z)/22:2(13Z,16Z)); PC(22:2(13Z,16Z)/22:4(7Z,10Z,13Z,16Z)); PC(22:2(13Z,16Z)/22:5(4Z,7Z,10Z,13Z,16Z)); PC(22:2(13Z,16Z)/22:5(7Z,10Z,13Z,16Z,19Z)); PC(22:2(13Z,16Z)/22:6(4Z,7Z,10Z,13Z,16Z,19Z)); PC(22:2(13Z,16Z)/24:0); PC(22:2(13Z,16Z)/24:1(15Z)); PC(22:2(13Z,16Z)/P-16:0)

Protein: Choline-phosphate cytidylyltransferase B (gene PCYT1B, UniProt Q9Y5K3, HMDBP00732, locus Xp22.11); also called CCT B, CCT-beta, CT B, CTP:phosphocholine cytidylyltransferase B, Phosphorylcholine transferase B (part 1 of 10)